# Cardiolipin Biosynthesis CL(i-15:0/i-20:0/21:0/a-21:0) (PW557195)

Organism: Mus musculus
Category: Metabolic
Propagated by homology from PW502335

## Description
Cardiolipin (CL) is an important component of the inner mitochondrial membrane where it constitutes about 20% of the total lipid composition. It is essential for the optimal function of numerous enzymes that are involved in mitochondrial energy metabolism (Wikipedia). Cardiolipin biosynthesis occurs mainly in the mitochondria, but there also exists an alternative synthesis route for CDP-diacylglycerol that takes place in the endoplasmic reticulum. This second route may supplement this pathway. All membrane-localized enzymes are coloured dark green in the image. First, dihydroxyacetone phosphate (or glycerone phosphate) from glycolysis is used by the cytosolic enzyme glycerol-3-phosphate dehydrogenase [NAD(+)] to synthesize sn-glycerol 3-phosphate. Second, the mitochondrial outer membrane enzyme glycerol-3-phosphate acyltransferase esterifies an acyl-group to the sn-1 position of sn-glycerol 3-phosphate to form 1-acyl-sn-glycerol 3-phosphate (lysophosphatidic acid or LPA). Third, the enzyme 1-acyl-sn-glycerol-3-phosphate acyltransferase converts LPA into phosphatidic acid (PA or 1,2-diacyl-sn-glycerol 3-phosphate) by esterifying an acyl-group to the sn-2 position of the glycerol backbone. PA is then transferred to the inner mitochondrial membrane to continue cardiolipin synthesis. Fourth, magnesium-dependent phosphatidate cytidylyltransferase catalyzes the conversion of PA into CDP-diacylglycerol. Fifth, CDP-diacylglycerol--glycerol-3-phosphate 3-phosphatidyltransferase synthesizes phosphatidylglycerophosphate (PGP). Sixth, phosphatidylglycerophosphatase and protein-tyrosine phosphatase dephosphorylates PGP to form phosphatidylglycerol (PG). Last, cardiolipin synthase catalyzes the synthesis of cardiolipin by transferring a phosphatidyl group from a second CDP-diacylglycerol to PG. It requires a divalent metal cation cofactor.

## Proteins
Glycerol-3-phosphate dehydrogenase [NAD(+)], cytoplasmic (Gpd1, P13707); Glycerol-3-phosphate dehydrogenase [NAD(+)], cytoplasmic (Gpd1, Q5DTS5); 1-Acyl-sn-glycerol-3-phosphate acyltransferase epsilon (Agpat5, Q9D1E8); 1-acyl-sn-glycerol-3-phosphate acyltransferase epsilon (Agpat5, Q8CGN6); Phosphatidate cytidylyltransferase 2 (Cds2, Q99L43); Phosphatidate cytidylyltransferase 2 (Cds2, Q6NSU1); CDP-diacylglycerol--glycerol-3-phosphate 3-phosphatidyltransferase, mitochondrial (Pgs1, Q8BHF7); CDP-diacylglycerol--glycerol-3-phosphate 3-phosphatidyltransferase, mitochondrial (Pgs1, Q8R4R7); Phosphatidylglycerophosphatase and protein-tyrosine phosphatase 1 (Ptpmt1, Q66GT5); Phosphatidylglycerophosphatase and protein-tyrosine phosphatase 1 (Ptpmt1, Q9D622); Glycerol-3-phosphate acyltransferase; Cardiolipin synthase

## Genes in the diagram
Gpam, Crls1

## Metabolites
CDP-DG(i-15:0/i-20:0); Coenzyme A; Cytidine monophosphate; Cytidine triphosphate; Dihydroxyacetone phosphate; Glycerol 3-phosphate; Hydrogen Ion; Isoeicosanoyl-CoA; Isopentadecanoyl-CoA; LysoPA(i-15:0/0:0); NAD; NADH; PG(16:0/16:0); Phosphate; Pyrophosphate; Water

## Reactions among these elements
1. Dihydroxyacetone phosphate + NADH => Glycerol 3-phosphate + NAD; enzyme: Glycerol-3-phosphate dehydrogenase [NAD(+)], cytoplasmic (Gpd1)
2. Isopentadecanoyl-CoA + Glycerol 3-phosphate => Coenzyme A + LysoPA(i-15:0/0:0); enzyme: Glycerol-3-phosphate acyltransferase